AGORA2 Enterococcus faecalis B4638: Butanoate metabolism
Organism: Enterococcus faecalis B4638
3 reactions and 2 genes.

1. acetolactate decarboxylase (ACLDC), EC 4.1.1.5
   (S)-2-Acetolactate + H+ -> (R)-Acetoin + CO2  (cytosol)
   Genes: SQM_RS10760
   MetaNetX MNXR79588

2. acetoin dehydrogenase complex (ACTNDH), EC 2.3.1.190
   (R)-Acetoin + CoA + NAD+ <-> Acetaldehyde + Acetyl-CoA + H+ + NADH  (cytosol)
   MetaNetX MNXR9077

3. Butyrate kinase, reversible (BUTKr), EC 2.7.2.7
   ATP + Butyrate <-> ADP + Butanoyl phosphate  (cytosol)
   Genes: SQM_RS12915
   MetaNetX MNXR6040

Genes: SQM_RS10760, SQM_RS12915